Phosphatidylcholine Biosynthesis PC(14:1(9Z)/22:5(4Z,7Z,10Z,13Z,16Z)) (SMP0080482, PW081498)

Organism: Bos taurus
Category: Metabolic
Propagated by homology from PW015140

Summary
Phosphatidylcholines (PC) are a class of phospholipids that incorporate a phosphocholine headgroup into a diacylglycerol backbone. They are the most abundant phospholipid in eukaryotic cell membranes and has both structural and signalling roles. In eukaryotes, there exist two phosphatidylcholine biosynthesis pathways: the Kennedy pathway and the methylation pathway. The Kennedy pathway begins with the direct phosphorylation of free choline into phosphocholine followed by conversion into CDP-choline and subsequently phosphatidylcholine. It is the major synthesis route in animals. The methylation pathway involves the 3 successive methylations of phosphatidylethanolamine to form phosphatidylcholine. The first reaction of the Kennedy pathway involves the cytosol-localized enzyme choline/ethanolamine kinase catalyzing the conversion of choline into phosphocholine. Second, choline-phosphate cytidylyltransferase, localized to the endoplasmic reticulum membrane, catalyzes the conversion of phosphocholine to CDP-choline. Last, choline/ethanolaminephosphotransferase catalyzes phosphatidylcholine biosynthesis from CDP-choline. It requires either magnesium or manganese ions as cofactors. A parallel Kennedy pathway forms phosphatidylethanolamine from ethanolamine - the only difference being a different enzyme, ethanolamine-phosphate cytidylyltransferase, catalyzing the second step. Phosphatidylethanolamine is also synthesized from phosphatidylserine in the mitochondrial membrane by phosphatidylserine decarboxylase. Phosphatidylethanolamine funnels into the methylation pathway in which phosphatidylethanolamine N-methyltransferase (PEMT) then catalyzes three sequential N-methylation steps to convert phosphatidylethanolamine to phosphatidylcholine. PEMT uses S-adenosyl-L-methionine as a methyl donor.

Proteins
Phosphatidylethanolamine N-methyltransferase (PEMT, Q7YRH6); Phosphatidylserine decarboxylase proenzyme, mitochondrial (PISD, Q58DH2); Ethanolamine-phosphate cytidylyltransferase (PCYT2, Q5EA75); Choline kinase alpha (CHKA, F1MI39); Ethanolaminephosphotransferase 1 (SELENOI, Q17QM4)

Metabolites
Adenosine diphosphate; Adenosine triphosphate; CDP-Choline; CDP-Ethanolamine; Carbon dioxide; Choline; Cytidine monophosphate; Cytidine triphosphate; DG(14:1(9Z)/22:5(4Z,7Z,10Z,13Z,16Z)/0:0); Ethanolamine; Hydrogen Ion; O-Phosphoethanolamine; PC(14:1(9Z)/22:5(4Z,7Z,10Z,13Z,16Z)); PE(14:1(9Z)/22:5(4Z,7Z,10Z,13Z,16Z)); PE-NMe(14:1(9Z)/22:5(4Z,7Z,10Z,13Z,16Z)); PE-NMe2(14:1(9Z)/22:5(4Z,7Z,10Z,13Z,16Z)); PS(14:1(9Z)/22:5(4Z,7Z,10Z,13Z,16Z)); Phosphorylcholine; Pyrophosphate; S-Adenosylhomocysteine; S-Adenosylmethionine

Reactions and transport
1. PS(14:1(9Z)/22:5(4Z,7Z,10Z,13Z,16Z)) => Carbon dioxide + PE(14:1(9Z)/22:5(4Z,7Z,10Z,13Z,16Z)); catalyst: Phosphatidylserine decarboxylase proenzyme, mitochondrial (PISD)
2. Transport: PE(14:1(9Z)/22:5(4Z,7Z,10Z,13Z,16Z)) [Mitochondrial Inner Membrane] => PE(14:1(9Z)/22:5(4Z,7Z,10Z,13Z,16Z)) [Mitochondrial membrane]
3. Transport: PE(14:1(9Z)/22:5(4Z,7Z,10Z,13Z,16Z)) [Endoplasmic Reticulum Membrane] => PE(14:1(9Z)/22:5(4Z,7Z,10Z,13Z,16Z)) [Mitochondrial membrane]
4. PE(14:1(9Z)/22:5(4Z,7Z,10Z,13Z,16Z)) + S-Adenosylmethionine => S-Adenosylhomocysteine + PE-NMe(14:1(9Z)/22:5(4Z,7Z,10Z,13Z,16Z)); catalyst: Phosphatidylethanolamine N-methyltransferase (PEMT)
5. PE-NMe(14:1(9Z)/22:5(4Z,7Z,10Z,13Z,16Z)) + S-Adenosylmethionine => S-Adenosylhomocysteine + PE-NMe2(14:1(9Z)/22:5(4Z,7Z,10Z,13Z,16Z)); catalyst: Phosphatidylethanolamine N-methyltransferase (PEMT); EC 2.1.1.71
6. S-Adenosylmethionine + PE-NMe2(14:1(9Z)/22:5(4Z,7Z,10Z,13Z,16Z)) => S-Adenosylhomocysteine + PC(14:1(9Z)/22:5(4Z,7Z,10Z,13Z,16Z)); catalyst: Phosphatidylethanolamine N-methyltransferase (PEMT); EC 2.1.1.71
7. Transport: PC(14:1(9Z)/22:5(4Z,7Z,10Z,13Z,16Z)) [Endoplasmic Reticulum Membrane] => PC(14:1(9Z)/22:5(4Z,7Z,10Z,13Z,16Z)) [Mitochondrial membrane]
8. Ethanolamine + Adenosine triphosphate => Adenosine diphosphate + Hydrogen Ion + O-Phosphoethanolamine; catalyst: Choline kinase alpha (CHKA); EC 2.7.1.82
9. Cytidine triphosphate + O-Phosphoethanolamine => CDP-Ethanolamine + Pyrophosphate; catalyst: Ethanolamine-phosphate cytidylyltransferase (PCYT2); EC 2.7.7.14
10. DG(14:1(9Z)/22:5(4Z,7Z,10Z,13Z,16Z)/0:0) + CDP-Ethanolamine => Cytidine monophosphate + PE(14:1(9Z)/22:5(4Z,7Z,10Z,13Z,16Z)); catalyst: Ethanolaminephosphotransferase 1 (SELENOI)
11. Choline + Adenosine triphosphate => Adenosine diphosphate + Phosphorylcholine; catalyst: Choline kinase alpha (CHKA)
12. Cytidine triphosphate + Phosphorylcholine => CDP-Choline + Pyrophosphate; catalyst: Ethanolamine-phosphate cytidylyltransferase (PCYT2); EC 2.7.7.15
13. DG(14:1(9Z)/22:5(4Z,7Z,10Z,13Z,16Z)/0:0) + CDP-Choline => Cytidine monophosphate + PC(14:1(9Z)/22:5(4Z,7Z,10Z,13Z,16Z)) + Hydrogen Ion; catalyst: Ethanolaminephosphotransferase 1 (SELENOI)